# Metabolic pathways - Nocardia sp. CS682 (part 4 of 10)
KEGG pathway noz01100
Organism: Nocardia sp. CS682 (Prokaryotes > Bacteria > Actinomycetota > Nocardia)
The steps and any description are KEGG's general ones. This genome's genes are matched to them by orthology.

Fatty acid biosynthesis, initiation (module M00082, complete in this genome)
3) From the substrate of step 1: Acetyl-CoA <=> Acetyl-[acyl-carrier protein]. Acetyl-CoA + Acyl-carrier protein <=> CoA + Acetyl-[acyl-carrier protein] (R01624, EC 2.3.1.-). Catalysed by fatty acid synthase, bacteria type: DMB37_28650.
4) Acetyl-[acyl-carrier protein] + Malonyl-[acyl-carrier protein] <=> Acetoacetyl-[acp]. Reaction R04355 (DMB37_02565, DMB37_02570, DMB37_02580, DMB37_02605, DMB37_33215, DMB37_28650), as in step 1 of module M00083.
  Alternative to steps 3-4: Acetyl-CoA + Malonyl-[acyl-carrier protein] <=> Acetoacetyl-[acp]. Acetyl-CoA + Malonyl-[acyl-carrier protein] <=> Acetoacetyl-[acp] + CoA + CO2 (R10707, EC 2.3.1.180). Catalysed by 3-oxoacyl-[acyl-carrier-protein] synthase III: DMB37_02000, DMB37_03560, DMB37_06250, DMB37_20010, DMB37_35415, DMB37_35630, DMB37_35635.

Galactofuranan biosynthesis, decaprenyl phosphate + UDP-GlcNAc (+ dTDP-Rha/UDP-Galf) => GL-5 (module M00888, complete in this genome)
1) Decaprenol phosphate + UDP-N-acetyl-D-glucosamine <=> GlcNAc-pyrophosphoryldecaprenol. UDP-N-acetyl-D-glucosamine + Decaprenol phosphate <=> UMP + GlcNAc-pyrophosphoryldecaprenol (R12075, EC 2.7.8.35). Catalysed by UDP-GlcNAc:undecaprenyl-phosphate/decaprenyl-phosphate GlcNAc-1-phosphate transferase: DMB37_27140.
2) GlcNAc-pyrophosphoryldecaprenol + dTDP-L-rhamnose <=> Rhamnosyl-N-acetyl-glucosaminyl-decaprenyl diphosphate. dTDP-L-rhamnose + GlcNAc-pyrophosphoryldecaprenol <=> dTDP + Rhamnosyl-N-acetyl-glucosaminyl-decaprenyl diphosphate (R12077, EC 2.4.1.289). Catalysed by N-acetylglucosaminyl-diphospho-decaprenol L-rhamnosyltransferase: DMB37_13910.
3) Rhamnosyl-N-acetyl-glucosaminyl-decaprenyl diphosphate + UDP-alpha-D-galactofuranose <=> Glycolipid 3. UDP-alpha-D-galactofuranose + Rhamnosyl-N-acetyl-glucosaminyl-decaprenyl diphosphate <=> UDP + Glycolipid 3 (R12078, EC 2.4.1.287). Catalysed by rhamnopyranosyl-N-acetylglucosaminyl-diphospho-decaprenol beta-1,3/1,4-galactofuranosyltransferase: DMB37_21930.
4) Glycolipid 3 <=> Glycolipid 4. UDP-alpha-D-galactofuranose + Glycolipid 3 <=> UDP + Glycolipid 4 (R12079, EC 2.4.1.287). Catalysed by rhamnopyranosyl-N-acetylglucosaminyl-diphospho-decaprenol beta-1,3/1,4-galactofuranosyltransferase: DMB37_21930.
5) Glycolipid 4 <=> Glycolipid 5. UDP-alpha-D-galactofuranose + Glycolipid 4 <=> UDP + Glycolipid 5 (R12080, EC 2.4.1.288). Catalysed by galactofuranosylgalactofuranosylrhamnosyl-N-acetylglucosaminyl-diphospho-decaprenol beta-1,5/1,6-galactofuranosyltransferase: DMB37_21710, DMB37_21915.

Methionine degradation (module M00035, complete in this genome)
1) L-Methionine <=> S-Adenosyl-L-methionine. Orthophosphate + Diphosphate + S-Adenosyl-L-methionine <=> ATP + L-Methionine + H2O (R00177, EC 2.5.1.6). Catalysed by S-adenosylmethionine synthetase: DMB37_07240.
2) S-Adenosyl-L-methionine <=> S-Adenosyl-L-homocysteine. S-Adenosyl-L-methionine + DNA cytosine <=> S-Adenosyl-L-homocysteine + 5-Methylcytosine in DNA (R04858, EC 2.1.1.37). Catalysed by DNA (cytosine-5)-methyltransferase 1: DMB37_22090.
3) S-Adenosyl-L-homocysteine <=> L-Homocysteine. S-Adenosyl-L-homocysteine + H2O <=> Adenosine + L-Homocysteine (R00192, EC 3.13.2.1). Catalysed by adenosylhomocysteinase: DMB37_13775.
4) L-Serine + L-Homocysteine <=> L-Cystathionine. L-Serine + L-Homocysteine <=> L-Cystathionine + H2O (R01290, EC 4.2.1.22). Catalysed by cystathionine beta-synthase: DMB37_15145, DMB37_15835, DMB37_33145.

Adenine ribonucleotide biosynthesis, IMP => ADP,ATP (module M00049, complete in this genome)
1) IMP <=> N6-(1,2-Dicarboxyethyl)-AMP. GTP + IMP + L-Aspartate <=> GDP + Orthophosphate + N6-(1,2-Dicarboxyethyl)-AMP (R01135, EC 6.3.4.4). Catalysed by adenylosuccinate synthase: DMB37_07730, DMB37_18895.
2) N6-(1,2-Dicarboxyethyl)-AMP <=> AMP. N6-(1,2-Dicarboxyethyl)-AMP <=> Fumarate + AMP (R01083, EC 4.3.2.2). Catalysed by adenylosuccinate lyase: DMB37_23995.
3) AMP <=> ADP. ATP + AMP <=> 2 ADP (R00127, EC 2.7.4.3). Catalysed by adenylate kinase: DMB37_25460.
4) ADP <=> ATP. ATP + NDP <=> ADP + Nucleoside triphosphate (R00331, EC 2.7.4.6). Catalysed by nucleoside-diphosphate kinase: DMB37_29795.

UDP-Glc biosynthesis, Glc => UDP-Glc (module M00549, complete in this genome)
1) alpha-D-Glucose <=> alpha-D-Glucose 6-phosphate. Reaction R01786 (DMB37_17740, DMB37_18150, DMB37_32005), as in step 1 of module M00001. Alternatively: Reaction R02189 (DMB37_08325), as in step 1 of module M00001.
2) alpha-D-Glucose 6-phosphate <=> D-Glucose 1-phosphate. D-Glucose 1-phosphate <=> alpha-D-Glucose 6-phosphate (R00959, EC 5.4.2.2). Catalysed by phosphoglucomutase: DMB37_12525.
3) D-Glucose 1-phosphate <=> UDP-glucose. UTP + D-Glucose 1-phosphate <=> Diphosphate + UDP-glucose (R00289, EC 2.7.7.9). Catalysed by UTP--glucose-1-phosphate uridylyltransferase: DMB37_16300, DMB37_32375.

Betaine biosynthesis, choline => betaine (module M00555, complete in this genome)
1) Choline <=> Betaine aldehyde. Choline + Oxygen <=> Betaine aldehyde + Hydrogen peroxide (R01022, EC 1.1.3.17). Catalysed by choline oxidase: DMB37_02125.
2) Betaine aldehyde <=> Betaine. Betaine aldehyde + NAD+ + H2O <=> Betaine + NADH + 2 H+ (R02565, EC 1.2.1.8). Catalysed by betaine-aldehyde dehydrogenase: DMB37_02135. Alternatively: Betaine aldehyde + NADP+ + H2O <=> Betaine + NADPH + 2 H+ (R02566, EC 1.2.1.8). Catalysed by betaine-aldehyde dehydrogenase: DMB37_02135. Alternatively: Betaine aldehyde + Oxygen + H2O <=> Betaine + Hydrogen peroxide (R08211, EC 1.1.3.17). Catalysed by choline oxidase: DMB37_02125.

Glycine cleavage system (module M00621, complete in this genome)
1) Glycine + Lipoylprotein <=> [Protein]-S8-aminomethyldihydrolipoyllysine + CO2 (R03425, EC 1.4.4.2). Catalysed by glycine cleavage system P protein (glycine dehydrogenase): gcvP (DMB37_39550).
2) [Protein]-S8-aminomethyldihydrolipoyllysine + Tetrahydrofolate <=> Dihydrolipoylprotein + 5,10-Methylenetetrahydrofolate + Ammonia (R04125, EC 2.1.2.10). Catalysed by glycine cleavage system T protein (aminomethyltransferase): gcvT (DMB37_31905).
3) Dihydrolipoylprotein <=> Lipoylprotein. Dihydrolipoylprotein + NAD+ <=> Lipoylprotein + NADH + H+ (R03815, EC 1.8.1.4). Catalysed by dihydrolipoyl dehydrogenase: lpdA.
4) From the substrate of step 2: Glycine + Tetrahydrofolate <=> Ammonia + 5,10-Methylenetetrahydrofolate. Glycine + Tetrahydrofolate + NAD+ <=> 5,10-Methylenetetrahydrofolate + Ammonia + CO2 + NADH + H+ (R01221, EC 1.4.1.27). Catalysed by glycine cleavage system P protein (glycine dehydrogenase): gcvP; dihydrolipoyl dehydrogenase: lpdA; glycine cleavage system T protein (aminomethyltransferase): gcvT; glycine cleavage system H protein: gcvH (DMB37_39525).

Leucine biosynthesis, 2-oxoisovalerate => 2-oxoisocaproate (module M00432, complete in this genome)
1) 3-Methyl-2-oxobutanoic acid + Acetyl-CoA <=> alpha-Isopropylmalate. alpha-Isopropylmalate + CoA <=> Acetyl-CoA + 3-Methyl-2-oxobutanoic acid + H2O (R01213, EC 2.3.3.13). Catalysed by 2-isopropylmalate synthase: leuA (DMB37_22620).
2) alpha-Isopropylmalate => (2R,3S)-3-Isopropylmalate. alpha-Isopropylmalate <=> 2-Isopropylmaleate + H2O (R03968, EC 4.2.1.33). Catalysed by 3-isopropylmalate/(R)-2-methylmalate dehydratase large subunit: leuC (DMB37_10580); 3-isopropylmalate/(R)-2-methylmalate dehydratase small subunit: leuD (DMB37_10575). Then: (2R,3S)-3-Isopropylmalate <=> 2-Isopropylmaleate + H2O (R04001, EC 4.2.1.33). Catalysed by 3-isopropylmalate/(R)-2-methylmalate dehydratase large subunit: leuC; 3-isopropylmalate/(R)-2-methylmalate dehydratase small subunit: leuD.
3) (2R,3S)-3-Isopropylmalate <=> 4-Methyl-2-oxopentanoate. (2R,3S)-3-Isopropylmalate + NAD+ <=> (2S)-2-Isopropyl-3-oxosuccinate + NADH + H+ (R04426, EC 1.1.1.85). Catalysed by 3-isopropylmalate dehydrogenase: DMB37_10635, DMB37_33050. Then: 4-Methyl-2-oxopentanoate + CO2 <=> (2S)-2-Isopropyl-3-oxosuccinate (R01652). Non-enzymatic.

dTDP-L-Rha biosynthesis, Glc-1P => dTDP-L-Rha (module M00793, complete in this genome)
1) D-Glucose 1-phosphate <=> dTDP-glucose. dTTP + D-Glucose 1-phosphate <=> Diphosphate + dTDP-glucose (R02328, EC 2.7.7.24). Catalysed by glucose-1-phosphate thymidylyltransferase: rfbA (DMB37_21875).
2) dTDP-glucose <=> dTDP-4-oxo-6-deoxy-D-glucose. dTDP-glucose <=> dTDP-4-oxo-6-deoxy-D-glucose + H2O (R06513, EC 4.2.1.46). Catalysed by dTDP-glucose 4,6-dehydratase: rfbB (DMB37_21895).
3) dTDP-4-oxo-6-deoxy-D-glucose <=> dTDP-4-dehydro-beta-L-rhamnose (R06514, EC 5.1.3.13). Catalysed by dTDP-4-dehydrorhamnose 3,5-epimerase: DMB37_21870, rfbC (DMB37_36745).
4) dTDP-4-dehydro-beta-L-rhamnose <=> dTDP-L-rhamnose. dTDP-L-rhamnose + NADP+ <=> dTDP-4-dehydro-beta-L-rhamnose + NADPH + H+ (R02777, EC 1.1.1.133). Catalysed by dTDP-4-dehydrorhamnose reductase: rfbD (DMB37_13915).

Glycogen biosynthesis, glucose-1P => glycogen/starch (module M00854, complete in this genome)
1) D-Glucose 1-phosphate <=> UDP-glucose. Reaction R00289 (DMB37_16300, DMB37_32375), as in step 3 of module M00549.
2) UDP-glucose <=> Amylose. UDP-glucose + Amylose <=> UDP + Amylose (R00292, EC 2.4.1.11). Catalysed by glycogen synthase: DMB37_11050.
3) From the substrate of step 1: D-Glucose 1-phosphate <=> ADP-glucose. ATP + D-Glucose 1-phosphate <=> Diphosphate + ADP-glucose (R00948, EC 2.7.7.27). Catalysed by glucose-1-phosphate adenylyltransferase: glgC (DMB37_14430).
4) ADP-glucose <=> Amylose. Reaction R02421. No gene is listed for this step.
5) Amylose <=> Starch (R02110, EC 2.4.1.18). Catalysed by 1,4-alpha-glucan branching enzyme: DMB37_27290; 1,4-alpha-glucan branching enzyme: DMB37_11045.

Guanine ribonucleotide degradation, GMP => Urate (module M00959, complete in this genome)
1) GMP <=> Guanosine. GMP + H2O <=> Guanosine + Orthophosphate (R01227, EC 3.1.3.5). Catalysed by 5'-nucleotidase: DMB37_39325; 5'-nucleotidase: DMB37_18810.
2) Guanosine <=> Guanine. Guanosine + Orthophosphate <=> Guanine + alpha-D-Ribose 1-phosphate (R02147, EC 2.4.2.1). Catalysed by purine-nucleoside phosphorylase: DMB37_26475; purine-nucleoside/S-methyl-5'-thioadenosine phosphorylase / adenosine deaminase: pgeF.
3) Guanine <=> Xanthine. Guanine + H2O <=> Xanthine + Ammonia (R01676, EC 3.5.4.3). Catalysed by guanine deaminase: guaD (DMB37_31820).
4) Xanthine <=> Urate. Reaction R02103 (DMB37_14500, DMB37_36180, DMB37_14505, DMB37_36185, DMB37_14510, DMB37_36190), as in step 1 of module M00546.

Serine biosynthesis, glycerate-3P => serine (module M00020, complete in this genome)
1) 3-Phospho-D-glycerate <=> 3-Phosphonooxypyruvate. 3-Phospho-D-glycerate + NAD+ <=> 3-Phosphonooxypyruvate + NADH + H+ (R01513, EC 1.1.1.95). Catalysed by D-3-phosphoglycerate dehydrogenase / 2-oxoglutarate reductase: DMB37_07990, DMB37_10640.
2) 3-Phosphonooxypyruvate <=> O-Phospho-L-serine. O-Phospho-L-serine + 2-Oxoglutarate <=> 3-Phosphonooxypyruvate + L-Glutamate (R04173, EC 2.6.1.52). Catalysed by phosphoserine aminotransferase: DMB37_24655.
3) O-Phospho-L-serine <=> L-Serine. O-Phospho-L-serine + H2O <=> L-Serine + Orthophosphate (R00582, EC 3.1.3.3). Catalysed by phosphoserine phosphatase: serB (DMB37_11105).

C10-C20 isoprenoid biosynthesis, bacteria (module M00364, complete in this genome)
1) Dimethylallyl diphosphate + Isopentenyl diphosphate <=> Geranyl diphosphate. Dimethylallyl diphosphate + Isopentenyl diphosphate <=> Diphosphate + Geranyl diphosphate (R01658, EC 2.5.1.1). Catalysed by geranylgeranyl diphosphate synthase, type I: DMB37_04610, DMB37_28750, DMB37_32130, DMB37_34635, DMB37_34655, DMB37_36250.
2) Geranyl diphosphate + Isopentenyl diphosphate <=> trans,trans-Farnesyl diphosphate. Geranyl diphosphate + Isopentenyl diphosphate <=> Diphosphate + trans,trans-Farnesyl diphosphate (R02003, EC 2.5.1.10). Catalysed by geranylgeranyl diphosphate synthase, type I: DMB37_04610, DMB37_28750, DMB37_32130, DMB37_34635, DMB37_34655, DMB37_36250.
3) trans,trans-Farnesyl diphosphate + Isopentenyl diphosphate <=> Geranylgeranyl diphosphate. trans,trans-Farnesyl diphosphate + Isopentenyl diphosphate <=> Diphosphate + Geranylgeranyl diphosphate (R02061, EC 2.5.1.29). Catalysed by geranylgeranyl diphosphate synthase, type I: DMB37_04610, DMB37_28750, DMB37_32130, DMB37_34635, DMB37_34655, DMB37_36250.

Polyamine biosynthesis, arginine => ornithine => putrescine (module M00134, complete in this genome)
1) L-Arginine <=> L-Ornithine. L-Arginine + H2O <=> L-Ornithine + Urea (R00551, EC 3.5.3.1). Catalysed by arginase: DMB37_04865, DMB37_20430. Alternatively: Reaction R13308 (DMB37_05565), as in step 6 of module M00978.
2) L-Ornithine <=> Putrescine. L-Ornithine <=> Putrescine + CO2 (R00670, EC 4.1.1.17). Catalysed by ornithine decarboxylase: DMB37_08535.

Proline biosynthesis, glutamate => proline (module M00015, complete in this genome)
1) L-Glutamate <=> L-Glutamyl 5-phosphate. ATP + L-Glutamate <=> ADP + L-Glutamyl 5-phosphate (R00239, EC 2.7.2.11). Catalysed by glutamate 5-kinase: DMB37_29820.
2) L-Glutamyl 5-phosphate <=> L-Glutamate 5-semialdehyde. L-Glutamate 5-semialdehyde + Orthophosphate + NADP+ <=> L-Glutamyl 5-phosphate + NADPH + H+ (R03313, EC 1.2.1.41). Catalysed by glutamate-5-semialdehyde dehydrogenase: DMB37_30025.
3) L-Glutamate 5-semialdehyde <=> (S)-1-Pyrroline-5-carboxylate. L-Glutamate 5-semialdehyde <=> (S)-1-Pyrroline-5-carboxylate + H2O (R03314). Non-enzymatic.
4) (S)-1-Pyrroline-5-carboxylate <=> L-Proline. L-Proline + NADP+ <=> (S)-1-Pyrroline-5-carboxylate + NADPH + H+ (R01251, EC 1.5.1.2). Catalysed by pyrroline-5-carboxylate reductase: DMB37_17670.

Propanoyl-CoA metabolism, propanoyl-CoA => succinyl-CoA (module M00741, complete in this genome)
1) Propanoyl-CoA <=> (S)-Methylmalonyl-CoA. ATP + Propanoyl-CoA + HCO3- <=> ADP + Orthophosphate + (S)-Methylmalonyl-CoA (R01859, EC 6.4.1.3). Catalysed by propionyl-CoA carboxylase alpha subunit: DMB37_18705; acetyl-CoA/propionyl-CoA/long-chain acyl-CoA carboxylase, biotin carboxylase, biotin carboxyl carrier protein: DMB37_26695; acetyl-CoA/propionyl-CoA carboxylase carboxyl transferase subunit: DMB37_31470; propionyl-CoA/long-chain acyl-CoA carboxylase carboxyl transferase subunit: DMB37_26720.
2) (S)-Methylmalonyl-CoA <=> (R)-Methylmalonyl-CoA. (R)-Methylmalonyl-CoA <=> (S)-Methylmalonyl-CoA (R02765, EC 5.1.99.1). Catalysed by methylmalonyl-CoA/ethylmalonyl-CoA epimerase: mce (DMB37_27270).
3) (R)-Methylmalonyl-CoA <=> Succinyl-CoA (R00833, EC 5.4.99.2). Catalysed by methylmalonyl-CoA mutase: DMB37_40375, DMB37_40380.

Dissimilatory nitrate reduction, nitrate => ammonia (module M00530, complete in this genome)
1) Nitrate <=> Nitrite. Nitrite + Acceptor + H2O <=> Nitrate + Reduced acceptor (R00798, EC 1.7.99.-). Catalysed by nitrate reductase / nitrite oxidoreductase, alpha subunit: DMB37_02490; nitrate reductase / nitrite oxidoreductase, beta subunit: narH (DMB37_02485); nitrate reductase gamma subunit: narI (DMB37_02475), DMB37_28935. Alternatively: Nitrate + Hydroquinone <=> Nitrite + Quinone + H2O (R09497, EC 1.7.5.1). Catalysed by nitrate reductase / nitrite oxidoreductase, alpha subunit: DMB37_02490; nitrate reductase / nitrite oxidoreductase, beta subunit: narH; nitrate reductase gamma subunit: narI, DMB37_28935.
2) Nitrite <=> Ammonia. Ammonia + 3 NAD+ + 2 H2O <=> Nitrite + 3 NADH + 3 H+ (R00787, EC 1.7.1.15). Catalysed by nitrite reductase (NADH) large subunit: DMB37_13500; nitrite reductase (NADH) small subunit: nirD (DMB37_02460), nirD (DMB37_13495).

Pyruvate oxidation, pyruvate => acetyl-CoA (module M00307, complete in this genome)
1) Pyruvate + Thiamin diphosphate => 2-(alpha-Hydroxyethyl)thiamine diphosphate. Pyruvate + Thiamin diphosphate <=> 2-(alpha-Hydroxyethyl)thiamine diphosphate + CO2 (R00014, EC 1.2.4.1, 2.2.1.6). Catalysed by pyruvate dehydrogenase E1 component: aceE (DMB37_31445); acetolactate synthase I/II/III large subunit: DMB37_10785, DMB37_20000, DMB37_34610; acetolactate synthase I/III small subunit: DMB37_10780.
2) 2-(alpha-Hydroxyethyl)thiamine diphosphate + Enzyme N6-(lipoyl)lysine <=> [Dihydrolipoyllysine-residue acetyltransferase] S-acetyldihydrolipoyllysine + Thiamin diphosphate (R03270, EC 1.2.4.1). Catalysed by pyruvate dehydrogenase E1 component: aceE.
3) [Dihydrolipoyllysine-residue acetyltransferase] S-acetyldihydrolipoyllysine => Acetyl-CoA + Enzyme N6-(dihydrolipoyl)lysine. Acetyl-CoA + Enzyme N6-(dihydrolipoyl)lysine <=> CoA + [Dihydrolipoyllysine-residue acetyltransferase] S-acetyldihydrolipoyllysine (R02569, EC 2.3.1.12). Catalysed by pyruvate dehydrogenase E2 component (dihydrolipoyllysine-residue acetyltransferase): sucB (DMB37_31880).
  Alternative to steps 1-3: Pyruvate <=> Acetyl-CoA. Pyruvate + CoA + NAD+ <=> Acetyl-CoA + CO2 + NADH + H+ (R00209, EC 1.2.1.104). Catalysed by pyruvate dehydrogenase E1 component: aceE; dihydrolipoyl dehydrogenase: lpdA; pyruvate dehydrogenase E2 component (dihydrolipoyllysine-residue acetyltransferase): sucB. Alternatively: 2 Reduced ferredoxin + Acetyl-CoA + CO2 + 2 H+ <=> 2 Oxidized ferredoxin + Pyruvate + CoA (R01196, EC 1.2.7.11). Catalysed by 2-oxoglutarate/2-oxoacid ferredoxin oxidoreductase subunit alpha: DMB37_07585; 2-oxoglutarate/2-oxoacid ferredoxin oxidoreductase subunit beta: DMB37_07590.
4) Enzyme N6-(dihydrolipoyl)lysine <=> Enzyme N6-(lipoyl)lysine. Reaction R07618 (lpdA), as in step 6 of module M00009.

Phosphatidylcholine (PC) biosynthesis, PE => PC (module M00091, complete in this genome)
1) Phosphatidylethanolamine <=> Phosphatidyl-N-methylethanolamine. S-Adenosyl-L-methionine + Phosphatidylethanolamine <=> S-Adenosyl-L-homocysteine + Phosphatidyl-N-methylethanolamine (R02056, EC 2.1.1.17). Catalysed by phosphatidylethanolamine/phosphatidyl-N-methylethanolamine N-methyltransferase: DMB37_08900.
2) Phosphatidyl-N-methylethanolamine <=> Phosphatidyl-N-dimethylethanolamine. S-Adenosyl-L-methionine + Phosphatidyl-N-methylethanolamine <=> S-Adenosyl-L-homocysteine + Phosphatidyl-N-dimethylethanolamine (R03424, EC 2.1.1.71). Catalysed by phosphatidylethanolamine/phosphatidyl-N-methylethanolamine N-methyltransferase: DMB37_08900.
3) Phosphatidyl-N-dimethylethanolamine <=> Phosphatidylcholine. S-Adenosyl-L-methionine + Phosphatidyl-N-dimethylethanolamine <=> S-Adenosyl-L-homocysteine + Phosphatidylcholine (R01320, EC 2.1.1.71). Catalysed by phosphatidylethanolamine/phosphatidyl-N-methylethanolamine N-methyltransferase: DMB37_08900.

Phosphatidylethanolamine (PE) biosynthesis, PA => PS => PE (module M00093, complete in this genome)
1) Phosphatidate <=> CDP-diacylglycerol. CTP + Phosphatidate <=> Diphosphate + CDP-diacylglycerol (R01799, EC 2.7.7.41). Catalysed by phosphatidate cytidylyltransferase: DMB37_09795.
2) CDP-diacylglycerol <=> Phosphatidylserine. CDP-diacylglycerol + L-Serine <=> CMP + Phosphatidylserine (R01800, EC 2.7.8.8). Catalysed by CDP-diacylglycerol---serine O-phosphatidyltransferase: DMB37_18395.
3) Phosphatidylserine <=> Phosphatidylethanolamine. Phosphatidylserine <=> Phosphatidylethanolamine + CO2 (R02055, EC 4.1.1.65). Catalysed by phosphatidylserine decarboxylase: DMB37_18400.

GDP-Man biosynthesis, Fru-6P => GDP-Man (module M01000, complete in this genome)
1) D-Fructose 6-phosphate <=> D-Mannose 6-phosphate. D-Mannose 6-phosphate <=> D-Fructose 6-phosphate (R00772, EC 5.3.1.8). Catalysed by mannose-6-phosphate isomerase: manA (DMB37_13850).
2) D-Mannose 6-phosphate <=> D-Mannose 1-phosphate (R01818, EC 5.4.2.8). Catalysed by phosphomannomutase: DMB37_13840, DMB37_26470.
3) D-Mannose 1-phosphate <=> GDP-mannose. GTP + D-Mannose 1-phosphate <=> Diphosphate + GDP-mannose (R00885, EC 2.7.7.13). Catalysed by mannose-1-phosphate guanylyltransferase: DMB37_13905.

GABA biosynthesis, eukaryotes, putrescine => GABA (module M00135, complete in this genome)
1) Putrescine <=> N-Acetylputrescine. Reaction R01156. No gene is listed for this step.
2) N-Acetylputrescine <=> N4-Acetylaminobutanal. N-Acetylputrescine + H2O + Oxygen <=> N4-Acetylaminobutanal + Ammonia + Hydrogen peroxide (R04025, EC 1.4.3.4). Catalysed by monoamine oxidase: DMB37_08455, DMB37_27810, DMB37_28565, DMB37_35965, DMB37_36910.
3) N4-Acetylaminobutanal <=> 4-Acetamidobutanoate. N4-Acetylaminobutanal + NAD+ + H2O <=> 4-Acetamidobutanoate + NADH + H+ (R05050, EC 1.2.1.3). Catalysed by aldehyde dehydrogenase (NAD+): DMB37_00275, DMB37_19735.
4) 4-Acetamidobutanoate <=> 4-Aminobutanoate. Reaction R01987. No gene is listed for this step.

Phosphate acetyltransferase-acetate kinase pathway, acetyl-CoA => acetate (module M00579, complete in this genome)
1) Acetyl-CoA <=> Acetyl phosphate. Acetyl-CoA + Orthophosphate <=> CoA + Acetyl phosphate (R00230, EC 2.3.1.8). Catalysed by phosphate acetyltransferase: DMB37_18785.
2) Acetyl phosphate <=> Acetate. ATP + Acetate <=> ADP + Acetyl phosphate (R00315, EC 2.7.2.1). Catalysed by acetate kinase: DMB37_18780.

Lipoic acid biosynthesis, plants and bacteria, octanoyl-ACP => dihydrolipoyl-E2/H (module M00881, complete in this genome)
1) Octanoyl-[acp] <=> [Lipoyl-carrier protein E2]-N6-octanoyl-L-lysine. Reaction R12427. No gene is listed for this step.
2) [Lipoyl-carrier protein E2]-N6-octanoyl-L-lysine <=> Enzyme N6-(dihydrolipoyl)lysine. [Lipoyl-carrier protein E2]-N6-octanoyl-L-lysine + [Fe-S] cluster scaffold protein carrying a [4Fe-4S]2+ cluster + 2 S-Adenosyl-L-methionine + 2 Reduced [2Fe-2S] ferredoxin + 8 H+ <=> Enzyme N6-(dihydrolipoyl)lysine + [Fe-S] cluster scaffold protein + 2 Hydrogen sulfide + 4 Fe2+ + 2 L-Methionine + 2 5'-Deoxyadenosine + 2 Oxidized [2Fe-2S] ferredoxin (R12423, EC 2.8.1.8). Catalysed by lipoyl synthase: lipA (DMB37_31860).
3) From the substrate of step 1: Octanoyl-[acp] <=> [Glycine cleavage system H]-N6-octanoyl-L-lysine. Reaction R12428. No gene is listed for this step.
4) [Glycine cleavage system H]-N6-octanoyl-L-lysine <=> Dihydrolipoylprotein. [Glycine cleavage system H]-N6-octanoyl-L-lysine + [Fe-S] cluster scaffold protein carrying a [4Fe-4S]2+ cluster + 2 S-Adenosyl-L-methionine + 2 Reduced [2Fe-2S] ferredoxin + 8 H+ <=> Dihydrolipoylprotein + [Fe-S] cluster scaffold protein + 2 Hydrogen sulfide + 4 Fe2+ + 2 L-Methionine + 2 5'-Deoxyadenosine + 2 Oxidized [2Fe-2S] ferredoxin (R12424, EC 2.8.1.8). Catalysed by lipoyl synthase: lipA.

Proline degradation, proline => glutamate (module M00970, complete in this genome)
1) L-Proline <=> (S)-1-Pyrroline-5-carboxylate. L-Proline + Quinone <=> (S)-1-Pyrroline-5-carboxylate + Hydroquinone (R01253, EC 1.5.5.2). Catalysed by proline dehydrogenase: DMB37_14575, DMB37_37935.
2) (S)-1-Pyrroline-5-carboxylate <=> L-Glutamate 5-semialdehyde. L-Glutamate 5-semialdehyde <=> (S)-1-Pyrroline-5-carboxylate + H2O (R03314). Non-enzymatic.
3) L-Glutamate 5-semialdehyde <=> L-Glutamate. L-Glutamate 5-semialdehyde + NADP+ + H2O <=> L-Glutamate + NADPH + H+ (R13148, EC 1.2.1.88). Catalysed by 1-pyrroline-5-carboxylate dehydrogenase: pruA (DMB37_14580), pruA (DMB37_37940).

UDP-Galf biosynthesis, UDP-Glc => UDP-Galf (module M01004, complete in this genome)
1) UDP-glucose <=> UDP-alpha-D-galactose (R00291, EC 5.1.3.2). Catalysed by UDP-glucose 4-epimerase: galE (DMB37_08505), DMB37_17655, DMB37_20285.
2) UDP-alpha-D-galactose <=> UDP-alpha-D-galactofuranose (R00505, EC 5.4.99.9). Catalysed by UDP-galactopyranose mutase: glf (DMB37_21705).

Meromycolic acid biosynthesis, initiation and elongation FAS II (KasA and KasB) (module M00886, partly present)
1) Acetyl-CoA <=> Malonyl-CoA. Reaction R00742 (DMB37_03510, DMB37_38030, DMB37_03545, DMB37_13615, DMB37_38025, DMB37_26695, DMB37_31470), as in step 1 of module M00885.
2) Malonyl-CoA + Acyl-carrier protein <=> Malonyl-[acyl-carrier protein]. Reaction R01626 (DMB37_02525, DMB37_31455, DMB37_28650), as in step 2 of module M00885.
3) Long-chain acyl-CoA + Malonyl-[acyl-carrier protein] => Long-chain 3-oxoacyl-[acyl-carrier protein]. Reaction R13257 (DMB37_18410, DMB37_19015), as in step 3 of module M00885.
4) From the product of step 2: Long-chain acyl-[acyl-carrier protein] + Malonyl-[acyl-carrier protein] => Long-chain 3-oxoacyl-[acyl-carrier protein]. Reaction R13258 (DMB37_18610, DMB37_22095, DMB37_22610, DMB37_31465), as in step 4 of module M00885.
5) Long-chain 3-oxoacyl-[acyl-carrier protein] => Long-chain (3R)-3-hydroxyacyl-[acyl-carrier protein]. Reaction R13259 (DMB37_00525, DMB37_06530), as in step 5 of module M00885.
6) Long-chain (3R)-3-hydroxyacyl-[acyl-carrier protein] => Long-chain trans-2-enoyl-[acyl-carrier protein]. Reaction R13260 (DMB37_17285, DMB37_38885), as in step 6 of module M00885.
7) Long-chain trans-2-enoyl-[acyl-carrier protein] => Long-chain acyl-[acyl-carrier protein]. Reaction R13261 (DMB37_06525), as in step 7 of module M00885.
8) From the product of step 2: Very-long-chain acyl-[acyl-carrier protein] + Malonyl-[acyl-carrier protein] => Very-long-chain 3-oxoacyl-[acyl-carrier protein]. Reaction R13262 (DMB37_18610, DMB37_22095, DMB37_22610, DMB37_31465), as in step 8 of module M00885.
9) Very-long-chain 3-oxoacyl-[acyl-carrier protein] => Very-long-chain (3R)-3-hydroxyacyl-[acyl-carrier protein]. Reaction R13263 (DMB37_00525, DMB37_06530), as in step 9 of module M00885.
10) Very-long-chain (3R)-3-hydroxyacyl-[acyl-carrier protein] => Very-long-chain trans-2-enoyl-[acyl-carrier protein]. Reaction R13264 (DMB37_17285, DMB37_38885), as in step 10 of module M00885.
11) Very-long-chain trans-2-enoyl-[acyl-carrier protein] => Very-long-chain acyl-[acyl-carrier protein]. Reaction R13265 (DMB37_06525), as in step 11 of module M00885.
12) From the product of step 2: Ultra-long-chain mono-unsaturated acyl-[acyl-carrier protein] + Malonyl-[acyl-carrier protein] <=> Ultra-long-chain mono-unsaturated 3-oxo-fatty acyl-[acyl-carrier protein]. Reaction R13266 (DMB37_18610, DMB37_22095, DMB37_22610, DMB37_31465), as in step 12 of module M00885.
13) Ultra-long-chain mono-unsaturated 3-oxo-fatty acyl-[acyl-carrier protein] <=> Ultra-long-chain mono-unsaturated (3R)-3-hydroxyacyl-[acyl-carrier protein]. Reaction R13267 (DMB37_00525, DMB37_06530), as in step 13 of module M00885.
14) Ultra-long-chain mono-unsaturated (3R)-3-hydroxyacyl-[acyl-carrier protein] <=> Ultra-long-chain mono-unsaturated trans-2-enoyl-[acyl-carrier protein]. Reaction R13268 (DMB37_17285, DMB37_38885), as in step 14 of module M00885.
15) Ultra-long-chain mono-unsaturated trans-2-enoyl-[acyl-carrier protein] <=> Ultra-long-chain mono-unsaturated acyl-[acyl-carrier protein]. Reaction R13269 (DMB37_06525), as in step 15 of module M00885.
16) From the product of step 2: Ultra-long-chain di-unsaturated acyl-[acyl-carrier protein] + Malonyl-[acyl-carrier protein] <=> Ultra-long-chain di-unsaturated 3-oxo-fatty acyl-[acyl-carrier protein]. Reaction R13270. No gene is listed for this step.
17) Ultra-long-chain di-unsaturated 3-oxo-fatty acyl-[acyl-carrier protein] <=> Ultra-long-chain di-unsaturated (3R)-3-hydroxyacyl-[acyl-carrier protein]. Ultra-long-chain di-unsaturated (3R)-3-hydroxyacyl-[acyl-carrier protein] + NADP+ <=> Ultra-long-chain di-unsaturated 3-oxo-fatty acyl-[acyl-carrier protein] + NADPH + H+ (R13271, EC 1.1.1.-). Catalysed by meromycolic acid 3-oxoacyl-[acyl-carrier protein] reductase: DMB37_00525, DMB37_06530.
18) Ultra-long-chain di-unsaturated (3R)-3-hydroxyacyl-[acyl-carrier protein] <=> Ultra-long-chain di-unsaturated trans-2-enoyl-[acyl-carrier protein]. Reaction R13272. No gene is listed for this step.
19) Ultra-long-chain di-unsaturated trans-2-enoyl-[acyl-carrier protein] <=> Ultra-long-chain di-unsaturated acyl-[acyl-carrier protein]. Ultra-long-chain di-unsaturated acyl-[acyl-carrier protein] + NAD+ <=> Ultra-long-chain di-unsaturated trans-2-enoyl-[acyl-carrier protein] + NADH + H+ (R13273, EC 1.3.1.118). Catalysed by meromycolic acid enoyl-[acyl-carrier protein] reductase: DMB37_06525.

Reductive citrate cycle (Arnon-Buchanan cycle) (module M00173, partly present)
1) Acetyl-CoA <=> Pyruvate. Reaction R01196 (DMB37_07585, DMB37_07590), as in the alternative to steps 1-3 of module M00307.
2) Pyruvate <=> Phosphoenolpyruvate. ATP + Pyruvate + H2O <=> AMP + Phosphoenolpyruvate + Orthophosphate (R00199, EC 2.7.9.2). Catalysed by pyruvate, water dikinase: DMB37_40000.
3) Phosphoenolpyruvate <=> Oxaloacetate. Orthophosphate + Oxaloacetate <=> H2O + Phosphoenolpyruvate + CO2 (R00345, EC 4.1.1.31). Catalysed by phosphoenolpyruvate carboxylase: DMB37_33390.
  Alternative to steps 2-3: Pyruvate <=> Oxaloacetate. ATP + Pyruvate + HCO3- <=> ADP + Orthophosphate + Oxaloacetate (R00344, EC 6.4.1.1). Catalysed by pyruvate carboxylase: DMB37_10415.
4) Oxaloacetate <=> (S)-Malate. Reaction R00342 (DMB37_07595), as in step 10 of module M00009.
5) (S)-Malate <=> Fumarate. Reaction R01082 (DMB37_06060, aspA), as in step 9 of module M00009.
6) Fumarate <=> Succinate. Reaction R02164 (DMB37_20640, DMB37_26390, DMB37_20645, DMB37_26385, sdhC, DMB37_26395), as in step 8 of module M00009.
7) Succinate <=> Succinyl-CoA. Reaction R00405 (DMB37_16470, DMB37_16475), as in step 7 of module M00009.
8) Succinyl-CoA <=> 2-Oxoglutarate. Reaction R01197 (DMB37_07585, DMB37_07590), as in the alternative to steps 4-5 of module M00009.
9) 2-Oxoglutarate <=> Isocitrate. Reaction R00267 (DMB37_26200), as in step 3 of module M00009.
10) Isocitrate <=> cis-Aconitate. Reaction R01900 (acnA), as in step 2 of module M00009.
11) cis-Aconitate <=> Citrate. Reaction R01325 (acnA), as in step 2 of module M00009.
12) Citrate <=> (3S)-Citryl-CoA. Reaction R01322. No gene is listed for this step.
13) (3S)-Citryl-CoA <=> Oxaloacetate + Acetyl-CoA. Reaction R00354. No gene is listed for this step.

Cobalamin biosynthesis, aerobic, uroporphyrinogen III => precorrin 2 => cobyrinate a,c-diamide (module M00925, partly present)
1) Uroporphyrinogen III <=> Precorrin 2. Reaction R03194 (cobA, DMB37_17620), as in step 6 of module M00846.
2) Precorrin 2 <=> Precorrin 3A. S-Adenosyl-L-methionine + Precorrin 2 <=> S-Adenosyl-L-homocysteine + Precorrin 3A + H+ (R03948, EC 2.1.1.130). Catalysed by precorrin-2 C20-methyltransferase / precorrin-3B C17-methyltransferase: DMB37_05580.
3) Precorrin 3A <=> Precorrin 3B. Precorrin 3A + Oxygen + NADH + H+ <=> Precorrin 3B + NAD+ + H2O (R05217, EC 1.14.13.83). Catalysed by precorrin-3B synthase: DMB37_05560.
4) Precorrin 3B <=> Precorrin 4. S-Adenosyl-L-methionine + Precorrin 3B <=> S-Adenosyl-L-homocysteine + Precorrin 4 (R05180, EC 2.1.1.131). Catalysed by precorrin-2 C20-methyltransferase / precorrin-3B C17-methyltransferase: DMB37_05580.
5) Precorrin 4 <=> Precorrin 5. S-Adenosyl-L-methionine + Precorrin 4 <=> S-Adenosyl-L-homocysteine + Precorrin 5 (R05181, EC 2.1.1.133). Catalysed by precorrin-4/cobalt-precorrin-4 C11-methyltransferase: cobM (DMB37_16715).
6) Precorrin 5 <=> Precorrin 6X. Precorrin 6X + Acetate + S-Adenosyl-L-homocysteine <=> Precorrin 5 + S-Adenosyl-L-methionine + H2O (R05219, EC 2.1.1.152). Catalysed by precorrin-6A synthase: DMB37_16580.
7) Precorrin 6X <=> Precorrin 6Y. Precorrin 6Y + NADP+ <=> Precorrin 6X + NADPH + H+ (R05150, EC 1.3.1.54). Catalysed by precorrin-6A/cobalt-precorrin-6A reductase: DMB37_05595.
8) Precorrin 6Y <=> Precorrin 8X. 2 S-Adenosyl-L-methionine + Precorrin 6Y <=> 2 S-Adenosyl-L-homocysteine + Precorrin 8X + CO2 (R05149, EC 2.1.1.132). Catalysed by precorrin-6B C5,15-methyltransferase / cobalt-precorrin-6B C5,C15-methyltransferase: DMB37_05600.
9) Precorrin 8X <=> Hydrogenobyrinate (R05177, EC 5.4.99.61). Catalysed by precorrin-8X/cobalt-precorrin-8 methylmutase: DMB37_05575.
10) Hydrogenobyrinate <=> Hydrogenobyrinate a,c diamide. Hydrogenobyrinate + 2 L-Glutamine + 2 ATP + 2 H2O <=> Hydrogenobyrinate a,c diamide + 2 Orthophosphate + 2 L-Glutamate + 2 ADP (R05224, EC 6.3.5.9). Catalysed by cobyrinic acid a,c-diamide synthase: DMB37_09425.
11) Hydrogenobyrinate a,c diamide <=> Cob(II)yrinate a,c diamide. Hydrogenobyrinate a,c diamide + Cobalt ion + ATP + H2O <=> Cob(II)yrinate a,c diamide + Orthophosphate + ADP + H+ (R05227, EC 6.6.1.2). Catalysed by cobaltochelatase CobN: DMB37_05545.

Pentose phosphate pathway (Pentose phosphate cycle) (module M00004, partly present)
1) beta-D-Glucose 6-phosphate <=> D-Glucono-1,5-lactone 6-phosphate. Reaction R02736 or R10907. No gene is listed for this step.
